Path2Models BMID000000140217: Glycolysis / Gluconeogenesis
Organism: Janthinobacterium sp. (strain Marseille)
32 reactions and 50 genes.
The model assigns no subsystems; reactions are grouped by the KEGG pathway of their KEGG reaction, so a group may be only a fragment of its pathway. Arrows are two-way because the pipeline did not curate directions.

1. D-fructose-1,6-bisphosphate D-glyceraldehyde-3-phosphate-lyase (glycerone-phosphate-forming), EC 4.1.2.13
   D-fructofuranose 1,6-bisphosphate(4-) <=> D-glyceraldehyde 3-phosphate + glycerone phosphate  (intracellular)
   Genes: mma_2846 or MetaCyc_GJ8U_40_MONOMER or MetaCyc_GJ8U_2891_MONOMER
   KEGG R01068, R01070

2. D-glyceraldehyde-3-phosphate:NAD+ oxidoreductase (phosphorylating), EC 1.2.1.12, 1.2.1.13, 1.2.1.59
   H(+) + NADH(2-) + 3-phosphonato-D-glyceroyl phosphate(4-) <=> D-glyceraldehyde 3-phosphate + NAD(+) + phosphate  (intracellular)
   Genes: mma_0833 or MetaCyc_GJ8U_850_MONOMER
   KEGG R01061

3. D-glyceraldehyde-3-phosphate aldose-ketose-isomerase, EC 5.3.1.1
   glycerone phosphate <=> D-glyceraldehyde 3-phosphate  (intracellular)
   Genes: mma_1460 or MetaCyc_GJ8U_1491_MONOMER
   KEGG R01015

4. D-glyceraldehyde-3-phosphate:NADP+ oxidoreductase (phosphorylating), EC 1.2.1.13, 1.2.1.59
   H(+) + 3-phosphonato-D-glyceroyl phosphate(4-) + NADPH <=> NADP(+) + D-glyceraldehyde 3-phosphate + phosphate  (intracellular)
   Genes: mma_0833
   KEGG R01063

5. Ethanol:NADP+ oxidoreductase, EC 1.1.1.1, 1.1.1.184, 1.1.1.191, 1.1.1.2, 1.1.1.21, 1.1.1.215, 1.1.1.263, 1.1.1.265, 1.1.1.283, 1.1.1.71, 1.1.1.72, 1.1.1.79, 1.1.1.91
   H(+) + NADPH + acetaldehyde <=> ethanol + NADP(+)  (intracellular)
   Genes: mma_0221 or mma_1172 or MetaCyc_GJ8U_1909_MONOMER
   KEGG R00746

6. ethanol:NAD+ oxidoreductase, EC 1.1.1.1, 1.1.1.6, 1.1.1.71, 1.1.1.78
   H(+) + NADH(2-) + acetaldehyde <=> ethanol + NAD(+)  (intracellular)
   Genes: mma_0221 or mma_1172
   KEGG R00754

7. ethanol:cytochrome c oxidoreductase, EC 1.1.2.8
   2 H(+) + 2 ferrocytochrome c + acetaldehyde <=> 2 ferricytochrome c + ethanol  (intracellular)
   Genes: mma_0221 or mma_1172
   KEGG R05198

8. ethanol:cytochrome c oxidoreductase, EC 1.1.2.7
   2 H(+) + 2 a reduced cytochrome cL + acetaldehyde <=> ethanol + 2 Cytochrome cL  (intracellular)
   Genes: mma_0221 or mma_1172
   KEGG R09127

9. enzyme N6-(dihydrolipoyl)lysine:NAD+ oxidoreductase, EC 1.8.1.4
   H(+) + NADH(2-) + Enzyme N6-(lipoyl)lysine <=> dihydrolipoylprotein + NAD(+)  (intracellular)
   Genes: mma_0676 or mma_1514 or mma_3575 or mma_1512 or mma_1513 or mma_0673 or mma_0674 or mma_1883
   KEGG R07618

10. acetyl-CoA:enzyme N6-(dihydrolipoyl)lysine S-acetyltransferase, EC 2.3.1.12
   dihydrolipoylprotein + acetyl-CoA(4-) <=> CoA + [Dihydrolipoyllysine-residue acetyltransferase] S-acetyldihydrolipoyllysine  (intracellular)
   Genes: mma_0674 or mma_0673 or mma_0676 or mma_1514 or mma_1883 or mma_3575
   KEGG R02569

11. R03270, EC 1.2.4.1
   H(+) + [Dihydrolipoyllysine-residue acetyltransferase] S-acetyldihydrolipoyllysine + Thiamine diphosphate <=> 2-Hydroxyethyl-ThPP + Enzyme N6-(lipoyl)lysine  (intracellular)
   Genes: mma_0673 or mma_1883 or mma_0674 or mma_0676 or mma_1514 or mma_3575
   KEGG R03270

12. pyruvate:thiamin diphosphate acetaldehydetransferase (decarboxylating), EC 1.2.4.1, 2.2.1.6, 4.1.1.1
   H(+) + H(+) + pyruvate + Thiamine diphosphate <=> CO(2) + 2-Hydroxyethyl-ThPP  (intracellular)
   Genes: mma_0673 or mma_1883 or mma_2149 or mma_2150 or mma_0674 or mma_0676 or mma_1514 or mma_3575 or MetaCyc_GJ8U_690_MONOMER or MetaCyc_GJ8U_1920_MONOMER
   KEGG R00014

13. pyruvate:ferredoxin 2-oxidoreductase (CoA-acetylating), EC 1.2.7.-, 1.2.7.1
   H(+) + CO(2) + reduced ferredoxin + acetyl-CoA(4-) <=> CoA + oxidized ferredoxin + pyruvate  (intracellular)
   Genes: mma_0673 or mma_0674 or mma_0676 or mma_1514 or mma_1883 or mma_3575
   KEGG R01196

14. ATP:pyruvate 2-O-phosphotransferase, EC 2.7.1.40
   pyruvate + ATP <=> H(+) + ADP + phosphoenolpyruvate  (intracellular)
   Genes: mma_0383 or mma_2131 or mma_2041 or MetaCyc_GJ8U_390_MONOMER
   KEGG R00200

15. 2-phospho-D-glycerate hydro-lyase (phosphoenolpyruvate-forming), EC 4.2.1.11
   H2O + phosphoenolpyruvate <=> 2-phospho-D-glycerate  (intracellular)
   Genes: mma_1270 or MetaCyc_GJ8U_1295_MONOMER
   KEGG R00658

16. 2-Phospho-D-glycerate 2,3-phosphomutase, EC 5.4.2.1, 5.4.2.4
   3-phospho-D-glycerate <=> 2-phospho-D-glycerate  (intracellular)
   Genes: mma_0305 or mma_1381 or mma_3222 or mma_3476 or MetaCyc_GJ8U_1108_MONOMER or MetaCyc_GJ8U_312_MONOMER or MetaCyc_GJ8U_1411_MONOMER or MetaCyc_GJ8U_3268_MONOMER or MetaCyc_GJ8U_3527_MONOMER
   KEGG R01518

17. ATP:oxaloacetate carboxy-lyase (transphosphorylating;phosphoenolpyruvate-forming), EC 4.1.1.49
   CO(2) + ADP + phosphoenolpyruvate <=> ATP + oxaloacetate  (intracellular)
   Genes: mma_1141
   KEGG R00341

18. GTP:oxaloacetate carboxy-lyase (adding GTP;phosphoenolpyruvate-forming), EC 4.1.1.32
   H(+) + oxaloacetate + GTP <=> CO(2) + GDP(2-) + phosphoenolpyruvate  (intracellular)
   Genes: mma_1141
   KEGG R00431

19. ITP:oxaloacetate carboxy-lyase (adding ITP; phosphoenolpyruvate-forming), EC 4.1.1.32, 4.1.1.49
   H(+) + CO(2) + phosphoenolpyruvate + IDP <=> ITP(3-) + oxaloacetate  (intracellular)
   Genes: mma_1141
   KEGG R00726

20. (S)-Lactate:NAD+ oxidoreductase, EC 1.1.1.27
   H(+) + NADH(2-) + pyruvate <=> (S)-lactate + NAD(+)  (intracellular)
   Genes: mma_1588
   KEGG R00703

21. D-Fructose-1,6-bisphosphate 1-phosphohydrolase, EC 3.1.3.11
   H2O + D-fructofuranose 1,6-bisphosphate(4-) <=> beta-D-fructofuranose 6-phosphate(2-) + phosphate  (intracellular)
   Genes: mma_0554 or MetaCyc_GJ8U_564_MONOMER
   KEGG R00762, R04780

22. alpha-D-Glucose 6-phosphate ketol-isomerase, EC 5.3.1.9
   beta-D-fructofuranose 6-phosphate(2-) <=> alpha-D-glucose 6-phosphate(2-)  (intracellular)
   Genes: mma_2312 or MetaCyc_GJ8U_2353_MONOMER
   KEGG R02740

23. alpha-D-Glucose 1-phosphate 1,6-phosphomutase, EC 5.4.2.10, 5.4.2.2, 5.4.2.5, 5.4.2.6, 5.4.2.8
   alpha-D-glucose 6-phosphate(2-) <=> alpha-D-glucose 1-phosphate(2-)  (intracellular)
   Genes: mma_2943 or MetaCyc_GJ8U_2276_MONOMER or MetaCyc_GJ8U_2988_MONOMER
   KEGG R00959

24. alpha-D-Glucose 6-phosphate ketol-isomerase, EC 5.1.3.15, 5.3.1.9
   alpha-D-glucose 6-phosphate(2-) <=> beta-D-glucose 6-phosphate(2-)  (intracellular)
   Genes: mma_2312
   KEGG R02739

25. D-glucose-6-phosphate aldose-ketose-isomerase, EC 5.3.1.9
   beta-D-fructofuranose 6-phosphate(2-) <=> beta-D-glucose 6-phosphate(2-)  (intracellular)
   Genes: mma_2312 or MetaCyc_GJ8U_2353_MONOMER
   KEGG R00771, R03321

26. ATP:beta-D-glucose 6-phosphotransferase, EC 2.7.1.1, 2.7.1.2
   H(+) + beta-D-glucose 6-phosphate(2-) + ADP <=> beta-D-glucose + ATP  (intracellular)
   KEGG R01600

27. D-glucose 1-epimerase, EC 5.1.3.3
   beta-D-glucose <=> alpha-D-glucose  (intracellular)
   KEGG R01602

28. ATP:D-fructose-6-phosphate 1-phosphotransferase, EC 2.7.1.11
   H(+) + D-fructofuranose 1,6-bisphosphate(4-) + ADP <=> ATP + beta-D-fructofuranose 6-phosphate(2-)  (intracellular)
   Genes: mma_0554
   KEGG R00756, R04779

29. ADP:D-fructose-6-phosphate 1-phosphotransferase, EC 2.7.1.146
   H(+) + AMP + D-fructofuranose 1,6-bisphosphate(4-) <=> ADP + beta-D-fructofuranose 6-phosphate(2-)  (intracellular)
   Genes: mma_0554
   KEGG R05805, R09084

30. ATP:3-phospho-D-glycerate 1-phosphotransferase, EC 2.7.2.3
   3-phosphonato-D-glyceroyl phosphate(4-) + ADP <=> 3-phospho-D-glycerate + ATP  (intracellular)
   Genes: mma_2847 or MetaCyc_GJ8U_2892_MONOMER
   KEGG R01512

31. Acetate:CoA ligase (AMP-forming), EC 6.2.1.1
   diphosphate(3-) + AMP + acetyl-CoA(4-) <=> CoA + acetate + ATP  (intracellular)
   Genes: mma_0882 or MetaCyc_GJ8U_900_MONOMER
   KEGG R00235

32. Acetate:CoA ligase (ADP-forming), EC 6.2.1.13
   CoA + acetate + ATP <=> acetyl-CoA(4-) + ADP + phosphate  (intracellular)
   Genes: mma_0882
   KEGG R00229

Genes: mma_2846, MetaCyc_GJ8U_40_MONOMER, MetaCyc_GJ8U_2891_MONOMER, mma_0221, mma_1172, mma_0673, mma_1883, mma_2149, mma_2150, mma_0674, mma_0676, mma_1514, mma_3575, MetaCyc_GJ8U_690_MONOMER, MetaCyc_GJ8U_1920_MONOMER, mma_0383, mma_2131, mma_2041, MetaCyc_GJ8U_390_MONOMER, mma_1270, MetaCyc_GJ8U_1295_MONOMER, mma_0305, mma_1381, mma_3222, mma_3476, MetaCyc_GJ8U_1108_MONOMER, MetaCyc_GJ8U_312_MONOMER, MetaCyc_GJ8U_1411_MONOMER, MetaCyc_GJ8U_3268_MONOMER, MetaCyc_GJ8U_3527_MONOMER, mma_0833, MetaCyc_GJ8U_850_MONOMER, mma_1460, MetaCyc_GJ8U_1491_MONOMER, mma_0554, MetaCyc_GJ8U_564_MONOMER, mma_2312, MetaCyc_GJ8U_2353_MONOMER, mma_2943, MetaCyc_GJ8U_2276_MONOMER, MetaCyc_GJ8U_2988_MONOMER, mma_1512, mma_1513, mma_2847, MetaCyc_GJ8U_2892_MONOMER, mma_0882, MetaCyc_GJ8U_900_MONOMER, mma_1588, mma_1141, MetaCyc_GJ8U_1909_MONOMER